modelPP_SOD (edkerk/pcSecYeastSpecies): Reactions with no subsystem (part 4 of 128)
Organism: Komagataella phaffii GS115
18082 reactions and 849 genes.

630. allantoinase, reversible reaction (ALLTNr_no_1_fwd)
   H2O + Allantoin → H+ + Allantoate  (cytoplasm)
   Genes: PAS_chr1-3_0023

631. Arginyl-tRNA synthetase (ARGTRS_no_1_fwd)
   ATP + L-Arginine + tRNA(Arg) → Diphosphate + AMP + L-Arginyl-tRNA(Arg)  (cytoplasm)
   Genes: PAS_chr3_0166

632. L-Arginyl-tRNA:protein arginyltransferase (ARGTRNATR_no_1_fwd)
   L-Arginyl-tRNA(Arg) + Protein → tRNA(Arg) + L-Arginyl-protein  (cytoplasm)
   Genes: PAS_chr4_0401

633. r_PAS_FragB_0009_peptide_translation
   706 H2O + 353 ATP + 353 GTP + 4 L-Tyrosyl-tRNA(Tyr) + 20 L-Alanyl-tRNA(Ala) + 7 L-Arginyl-tRNA(Arg) + 6 L-Asparaginyl-tRNA(Asn) + 4 L-Glutaminyl-tRNA(Gln) + 10 Glycyl-tRNA(Gly) + 2 L-Histidyl-tRNA(His) + 9 L-Isoleucyl-tRNA(Ile) + 16 L-Leucyl-tRNA(Leu) + 6 L-Lysine-tRNA (Lys) + 3 L-Methionyl-tRNA (Met) + 7 L-Phenylalanyl-tRNA(Phe) + 11 L-Prolyl-tRNA(Pro) + 16 L-Seryl-tRNA(Ser) + 9 L-Threonyl-tRNA(Thr) + 2 L-Tryptophanyl-tRNA(Trp) + 17 L-Valyl-tRNA(Val) + 14 L-Aspartyl-tRNA(Asp) + 13 L-Glutamyl-tRNA(Glu) → 706 H+ + 706 Phosphate + 353 ADP + 353 GDP + 4 tRNA(Tyr) + 20 tRNA(Ala) + 7 tRNA(Arg) + 6 tRNA(Asn) + 4 tRNA(Gln) + 10 tRNA(Gly) + 2 tRNA(His) + 9 tRNA(Ile) + 16 tRNA(Leu) + 6 tRNA(Lys) + 3 tRNA(Met) + 7 tRNA(Phe) + 11 tRNA(Pro) + 16 tRNA(Ser) + 9 tRNA(Thr) + 2 tRNA(Trp) + 17 tRNA(Val) + 14 tRNA(Asp) + 13 tRNA (Glu) + PAS_FragB_0009_peptide  (cytoplasm)

634. Asparaginyl-tRNA synthetase (ASNTRS_no_1_fwd)
   ATP + L-Asparagine + tRNA(Asn) → Diphosphate + AMP + L-Asparaginyl-tRNA(Asn)  (cytoplasm)
   Genes: PAS_chr1-1_0390

635. r_PAS_FragB_0019_peptide_translation
   1634 H2O + 817 ATP + 817 GTP + 15 L-Tyrosyl-tRNA(Tyr) + 29 L-Alanyl-tRNA(Ala) + 25 L-Arginyl-tRNA(Arg) + 11 L-Asparaginyl-tRNA(Asn) + 6 L-Cysteinyl-tRNA(Cys) + 13 L-Glutaminyl-tRNA(Gln) + 24 Glycyl-tRNA(Gly) + 8 L-Histidyl-tRNA(His) + 23 L-Isoleucyl-tRNA(Ile) + 40 L-Leucyl-tRNA(Leu) + 37 L-Lysine-tRNA (Lys) + 10 L-Methionyl-tRNA (Met) + 16 L-Phenylalanyl-tRNA(Phe) + 18 L-Prolyl-tRNA(Pro) + 19 L-Seryl-tRNA(Ser) + 19 L-Threonyl-tRNA(Thr) + 6 L-Tryptophanyl-tRNA(Trp) + 26 L-Valyl-tRNA(Val) + 29 L-Aspartyl-tRNA(Asp) + 34 L-Glutamyl-tRNA(Glu) → 1634 H+ + 1634 Phosphate + 817 ADP + 817 GDP + 15 tRNA(Tyr) + 29 tRNA(Ala) + 25 tRNA(Arg) + 11 tRNA(Asn) + 6 tRNA(Cys) + 13 tRNA(Gln) + 24 tRNA(Gly) + 8 tRNA(His) + 23 tRNA(Ile) + 40 tRNA(Leu) + 37 tRNA(Lys) + 10 tRNA(Met) + 16 tRNA(Phe) + 18 tRNA(Pro) + 19 tRNA(Ser) + 19 tRNA(Thr) + 6 tRNA(Trp) + 26 tRNA(Val) + 29 tRNA(Asp) + 34 tRNA (Glu) + PAS_FragB_0019_peptide  (cytoplasm)

636. Aspartyl-tRNA synthetase (ASPTRS_no_1_fwd)
   ATP + L-Aspartate + tRNA(Asp) → Diphosphate + AMP + L-Aspartyl-tRNA(Asp)  (cytoplasm)
   Genes: PAS_chr1-4_0095

637. r_PAS_FragB_0040_peptide_translation
   2206 H2O + 1103 ATP + 1103 GTP + 21 L-Tyrosyl-tRNA(Tyr) + 39 L-Alanyl-tRNA(Ala) + 31 L-Arginyl-tRNA(Arg) + 25 L-Asparaginyl-tRNA(Asn) + 8 L-Cysteinyl-tRNA(Cys) + 19 L-Glutaminyl-tRNA(Gln) + 31 Glycyl-tRNA(Gly) + 13 L-Histidyl-tRNA(His) + 38 L-Isoleucyl-tRNA(Ile) + 66 L-Leucyl-tRNA(Leu) + 26 L-Lysine-tRNA (Lys) + 9 L-Methionyl-tRNA (Met) + 26 L-Phenylalanyl-tRNA(Phe) + 23 L-Prolyl-tRNA(Pro) + 46 L-Seryl-tRNA(Ser) + 22 L-Threonyl-tRNA(Thr) + 2 L-Tryptophanyl-tRNA(Trp) + 35 L-Valyl-tRNA(Val) + 30 L-Aspartyl-tRNA(Asp) + 41 L-Glutamyl-tRNA(Glu) → 2206 H+ + 2206 Phosphate + 1103 ADP + 1103 GDP + 21 tRNA(Tyr) + 39 tRNA(Ala) + 31 tRNA(Arg) + 25 tRNA(Asn) + 8 tRNA(Cys) + 19 tRNA(Gln) + 31 tRNA(Gly) + 13 tRNA(His) + 38 tRNA(Ile) + 66 tRNA(Leu) + 26 tRNA(Lys) + 9 tRNA(Met) + 26 tRNA(Phe) + 23 tRNA(Pro) + 46 tRNA(Ser) + 22 tRNA(Thr) + 2 tRNA(Trp) + 35 tRNA(Val) + 30 tRNA(Asp) + 41 tRNA (Glu) + PAS_FragB_0040_peptide  (cytoplasm)

638. PAS_FragB_0040_Post_translation_PSTA_sec_RAC_complex
   PAS_FragB_0040_peptide → PAS_FragB_0040_translocate_1  (cytoplasm)

639. PAS_FragB_0040_Post_translation_PSTA_sec_Ssa1_Ydj1_Snl1_complex
   H2O + ATP + PAS_FragB_0040_translocate_1 → H+ + Phosphate + ADP + PAS_FragB_0040_translocate_2  (cytoplasm)

640. PAS_FragB_0040_Post_translation_PSTA_sec_SEC61SEC63C_complex
   PAS_FragB_0040_translocate_2 → PAS_FragB_0040_translocate_3  (cytoplasm)

641. Cysteinyl-tRNA synthetase (CYSTRS_no_1_fwd)
   ATP + L-Cysteine + tRNA(Cys) → Diphosphate + AMP + L-Cysteinyl-tRNA(Cys)  (cytoplasm)
   Genes: PAS_chr1-4_0514

642. r_PAS_FragB_0042_peptide_translation
   646 H2O + 323 ATP + 323 GTP + 3 L-Tyrosyl-tRNA(Tyr) + 9 L-Alanyl-tRNA(Ala) + 8 L-Arginyl-tRNA(Arg) + 7 L-Asparaginyl-tRNA(Asn) + 5 L-Cysteinyl-tRNA(Cys) + 4 L-Glutaminyl-tRNA(Gln) + 12 Glycyl-tRNA(Gly) + 6 L-Histidyl-tRNA(His) + 9 L-Isoleucyl-tRNA(Ile) + 16 L-Leucyl-tRNA(Leu) + 9 L-Lysine-tRNA (Lys) + 7 L-Methionyl-tRNA (Met) + 9 L-Phenylalanyl-tRNA(Phe) + 10 L-Prolyl-tRNA(Pro) + 7 L-Seryl-tRNA(Ser) + 9 L-Threonyl-tRNA(Thr) + 7 L-Valyl-tRNA(Val) + 14 L-Aspartyl-tRNA(Asp) + 10 L-Glutamyl-tRNA(Glu) → 646 H+ + 646 Phosphate + 323 ADP + 323 GDP + 3 tRNA(Tyr) + 9 tRNA(Ala) + 8 tRNA(Arg) + 7 tRNA(Asn) + 5 tRNA(Cys) + 4 tRNA(Gln) + 12 tRNA(Gly) + 6 tRNA(His) + 9 tRNA(Ile) + 16 tRNA(Leu) + 9 tRNA(Lys) + 7 tRNA(Met) + 9 tRNA(Phe) + 10 tRNA(Pro) + 7 tRNA(Ser) + 9 tRNA(Thr) + 7 tRNA(Val) + 14 tRNA(Asp) + 10 tRNA (Glu) + PAS_FragB_0042_peptide  (cytoplasm)

643. Glutaminyl-tRNA synthetase (GLNTRS_no_1_fwd)
   L-Glutamine + ATP + tRNA(Gln) → Diphosphate + AMP + L-Glutaminyl-tRNA(Gln)  (cytoplasm)
   Genes: PAS_chr3_0285

644. r_PAS_FragB_0053_peptide_translation
   4070 H2O + 2035 ATP + 2035 GTP + 34 L-Tyrosyl-tRNA(Tyr) + 81 L-Alanyl-tRNA(Ala) + 40 L-Arginyl-tRNA(Arg) + 46 L-Asparaginyl-tRNA(Asn) + 10 L-Cysteinyl-tRNA(Cys) + 31 L-Glutaminyl-tRNA(Gln) + 65 Glycyl-tRNA(Gly) + 28 L-Histidyl-tRNA(His) + 68 L-Isoleucyl-tRNA(Ile) + 103 L-Leucyl-tRNA(Leu) + 60 L-Lysine-tRNA (Lys) + 23 L-Methionyl-tRNA (Met) + 40 L-Phenylalanyl-tRNA(Phe) + 52 L-Prolyl-tRNA(Pro) + 87 L-Seryl-tRNA(Ser) + 69 L-Threonyl-tRNA(Thr) + 6 L-Tryptophanyl-tRNA(Trp) + 62 L-Valyl-tRNA(Val) + 51 L-Aspartyl-tRNA(Asp) + 61 L-Glutamyl-tRNA(Glu) → 4070 H+ + 4070 Phosphate + 2035 ADP + 2035 GDP + 34 tRNA(Tyr) + 81 tRNA(Ala) + 40 tRNA(Arg) + 46 tRNA(Asn) + 10 tRNA(Cys) + 31 tRNA(Gln) + 65 tRNA(Gly) + 28 tRNA(His) + 68 tRNA(Ile) + 103 tRNA(Leu) + 60 tRNA(Lys) + 23 tRNA(Met) + 40 tRNA(Phe) + 52 tRNA(Pro) + 87 tRNA(Ser) + 69 tRNA(Thr) + 6 tRNA(Trp) + 62 tRNA(Val) + 51 tRNA(Asp) + 61 tRNA (Glu) + PAS_FragB_0053_peptide  (cytoplasm)

645. Histidyl-tRNA synthetase (HISTRS_no_1_fwd)
   ATP + L-Histidine + tRNA(His) → Diphosphate + AMP + L-Histidyl-tRNA(His)  (cytoplasm)
   Genes: PAS_chr1-3_0244

646. r_PAS_FragB_0061_peptide_translation
   2234 H2O + 1117 ATP + 1117 GTP + 23 L-Tyrosyl-tRNA(Tyr) + 39 L-Alanyl-tRNA(Ala) + 19 L-Arginyl-tRNA(Arg) + 26 L-Asparaginyl-tRNA(Asn) + 10 L-Cysteinyl-tRNA(Cys) + 16 L-Glutaminyl-tRNA(Gln) + 39 Glycyl-tRNA(Gly) + 12 L-Histidyl-tRNA(His) + 37 L-Isoleucyl-tRNA(Ile) + 41 L-Leucyl-tRNA(Leu) + 40 L-Lysine-tRNA (Lys) + 16 L-Methionyl-tRNA (Met) + 21 L-Phenylalanyl-tRNA(Phe) + 30 L-Prolyl-tRNA(Pro) + 38 L-Seryl-tRNA(Ser) + 43 L-Threonyl-tRNA(Thr) + 9 L-Tryptophanyl-tRNA(Trp) + 33 L-Valyl-tRNA(Val) + 29 L-Aspartyl-tRNA(Asp) + 37 L-Glutamyl-tRNA(Glu) → 2234 H+ + 2234 Phosphate + 1117 ADP + 1117 GDP + 23 tRNA(Tyr) + 39 tRNA(Ala) + 19 tRNA(Arg) + 26 tRNA(Asn) + 10 tRNA(Cys) + 16 tRNA(Gln) + 39 tRNA(Gly) + 12 tRNA(His) + 37 tRNA(Ile) + 41 tRNA(Leu) + 40 tRNA(Lys) + 16 tRNA(Met) + 21 tRNA(Phe) + 30 tRNA(Pro) + 38 tRNA(Ser) + 43 tRNA(Thr) + 9 tRNA(Trp) + 33 tRNA(Val) + 29 tRNA(Asp) + 37 tRNA (Glu) + PAS_FragB_0061_peptide  (cytoplasm)

647. PAS_FragB_0061 folding into c (PAS_FragB_0061_folding_c)
   PAS_FragB_0061_peptide → PAS_FragB_0061_folding  (cytoplasm)

648. PPCK_no_1_fwd_complex_formation
   PAS_FragB_0061_folding → PPCK_no_1_fwd_complex  (cytoplasm)

649. PAS_FragB_0061 Misfolding (PAS_FragB_0061_misfold_c)
   PAS_FragB_0061_folding → PAS_FragB_0061_misfolding  (cytoplasm)

650. PAS_FragB_0061 Misfolding (PAS_FragB_0061_degradation_misfolding_c)
   PAS_FragB_0061_misfolding → PAS_FragB_0061_subunit  (cytoplasm)

651. r_PAS_FragB_0061_subunit_degradation
   724 H2O + 724 ATP + PAS_FragB_0061_subunit → 724 H+ + 724 Phosphate + 16 L-Glutamine + 37 L-Glutamate + 724 ADP + 16 L-Methionine + 38 L-Serine + 39 L-Alanine + 29 L-Aspartate + 39 Glycine + 26 L-Asparagine + 19 L-Arginine + 9 L-Tryptophan + 21 L-Phenylalanine + 40 L-Lysine + 23 L-Tyrosine + 43 L-Threonine + 10 L-Cysteine + 41 L-Leucine + 12 L-Histidine + 33 L-Valine + 30 L-Proline + 37 L-Isoleucine  (cytoplasm)

652. cysteine oxidase (CYSO_no_1_fwd)
   Oxygen + L-Cysteine → H+ + 3-Sulfino-L-alanine  (cytoplasm)
   Genes: PAS_chr2-2_0322

653. 3-Sulfino-L-alanine carboxy-lyase (3SALACBOXL_no_1_fwd)
   H+ + 3-Sulfino-L-alanine → CO2 + Hypotaurine  (cytoplasm)
   Genes: PAS_chr3_0965

654. hypotaurine:NAD+ oxidoreductase (HYPTAURDH)
   H2O + NAD+ + Hypotaurine → H+ + NADH + Taurine  (cytoplasm)

655. Taurine dioxygenase (TAUDO_no_2_fwd)
   2-Oxoglutarate + Oxygen + Taurine → H+ + CO2 + Succinate + Sulfite + Aminoacetaldehyde  (cytoplasm)
   Genes: PAS_chr2-1_0198

656. sulfite reductase (NADPH2) (SULR_no_2_rvs)
   5 H+ + 3 NADPH + Sulfite → 3 H2O + 3 NADP + Hydrogen sulfide  (cytoplasm)
   Genes: PAS_chr3_1084

657. L-serine hydro-lyase (adding hydrogen sulfide, L-cysteine-forming) (CYSTH2SS_no_1_fwd)
   L-Serine + Hydrogen sulfide → H2O + L-Cysteine  (cytoplasm)
   Genes: PAS_chr2-2_0137

658. Cystathionine gamma-synthase (CYSTGS_no_1_fwd)
   L-Cysteine + O-Acetyl-L-homoserine → H+ + Acetate + L-Cystathionine  (cytoplasm)
   Genes: PAS_chr2-1_0752

659. cystathionine g-lyase (CYSTGL_no_1_fwd)
   H2O + L-Cystathionine → Ammonium + L-Cysteine + 2-Oxobutanoate  (cytoplasm)
   Genes: PAS_chr1-4_0489

660. cystathionine b-lyase (CYSTL_no_1_fwd)
   H2O + L-Cystathionine → Ammonium + L-Homocysteine + Pyruvate  (cytoplasm)
   Genes: PAS_chr2-1_0358

661. cystathionine beta-synthase (CYSTS_no_1_fwd)
   L-Homocysteine + L-Serine → H2O + L-Cystathionine  (cytoplasm)
   Genes: PAS_chr2-2_0137

662. homocysteine S-methyltransferase (HCYSMT_no_1_fwd)
   S-Adenosyl-L-methionine + L-Homocysteine → H+ + L-Methionine + S-Adenosyl-L-homocysteine  (cytoplasm)
   Genes: PAS_chr4_0664

663. homocysteine S-methyltransferase (HCYSMT_no_2_fwd)
   S-Adenosyl-L-methionine + L-Homocysteine → H+ + L-Methionine + S-Adenosyl-L-homocysteine  (cytoplasm)
   Genes: PAS_chr2-1_0160

664. methionine synthase (METS_no_1_fwd)
   L-Homocysteine + 5-Methyltetrahydrofolate → L-Methionine + Tetrahydrofolate  (cytoplasm)
   Genes: PAS_chr2-1_0160

665. glycine hydroxymethyltransferase, reversible (GHMT2r_no_1_fwd)
   L-Serine + Tetrahydrofolate → H2O + Glycine + 5,10-Methylenetetrahydrofolate  (cytoplasm)
   Genes: PAS_chr4_0415

666. glutathione synthetase (GTHS_no_1_fwd)
   ATP + Glycine + gamma-L-Glutamyl-L-cysteine → H+ + Phosphate + ADP + Reduced glutathione  (cytoplasm)
   Genes: PAS_chr1-4_0496

667. glutathione peridoxase (GTHP_no_1_fwd)
   2 Reduced glutathione + H2O2 → 2 H2O + Oxidized glutathione  (cytoplasm)
   Genes: PAS_chr2-2_0382

668. glutathione peridoxase (GTHP_no_1_rvs)
   2 H2O + Oxidized glutathione → 2 Reduced glutathione + H2O2  (cytoplasm)
   Genes: PAS_chr2-2_0382

669. glutathione peridoxase (GTHP_no_2_fwd)
   2 Reduced glutathione + H2O2 → 2 H2O + Oxidized glutathione  (cytoplasm)
   Genes: PAS_chr4_0840

670. glutathione peridoxase (GTHP_no_2_rvs)
   2 H2O + Oxidized glutathione → 2 Reduced glutathione + H2O2  (cytoplasm)
   Genes: PAS_chr4_0840

671. formaldehyde glutathione ligase (spontaneous) (FALGTHLs_no_1_fwd)
   Reduced glutathione + Formaldehyde → S-(Hydroxymethyl)glutathione  (cytoplasm)
   Genes: PAS_chr2-1_0313

672. formaldehyde dehydrogenase (FALDH2_no_1_fwd)
   NAD+ + S-(Hydroxymethyl)glutathione → H+ + NADH + S-Formylglutathione  (cytoplasm)
   Genes: PAS_chr3_1028

673. S-Formylglutathione hydralase (SFGTH_no_1_fwd)
   H2O + S-Formylglutathione → H+ + Reduced glutathione + Formate  (cytoplasm)
   Genes: PAS_chr3_0867

674. formate dehydrogenase (FDH_no_1_fwd)
   NAD+ + Formate → CO2 + NADH  (cytoplasm)
   Genes: PAS_chr3_0932

675. formate dehydrogenase (FDH_no_2_fwd)
   NAD+ + Formate → CO2 + NADH  (cytoplasm)
   Genes: PAS_chr4_0593

676. S-Formylglutathione hydralase (SFGTH_no_1_rvs)
   H+ + Reduced glutathione + Formate → H2O + S-Formylglutathione  (cytoplasm)
   Genes: PAS_chr3_0867

677. glutathione hydralase (periplasmic) (GTHRDHpp_no_1_fwd)
   H2O + Reduced glutathione → L-Glutamate + Cys-Gly  (cytoplasm)
   Genes: PAS_chr3_0561

678. alanyl aminopeptidase (cys-gly) (AMPTASECG_no_2_fwd)
   H2O + Cys-Gly → Glycine + L-Cysteine  (cytoplasm)
   Genes: PAS_chr2-1_0667

679. alanyl aminopeptidase (cys-gly) (AMPTASECG_no_3_fwd)
   H2O + Cys-Gly → Glycine + L-Cysteine  (cytoplasm)
   Genes: PAS_chr2-2_0159

680. alanyl aminopeptidase (cys-gly) (AMPTASECG_no_4_fwd)
   H2O + Cys-Gly → Glycine + L-Cysteine  (cytoplasm)
   Genes: PAS_chr1-1_0111

681. alanyl aminopeptidase (cys-gly) (AMPTASECG_no_5_fwd)
   H2O + Cys-Gly → Glycine + L-Cysteine  (cytoplasm)
   Genes: PAS_chr1-4_0468

682. alanyl aminopeptidase (cys-gly) (AMPTASECG_no_6_fwd)
   H2O + Cys-Gly → Glycine + L-Cysteine  (cytoplasm)
   Genes: PAS_chr2-1_0652

683. alanyl aminopeptidase (cys-gly) (AMPTASECG_no_7_fwd)
   H2O + Cys-Gly → Glycine + L-Cysteine  (cytoplasm)
   Genes: PAS_chr2-2_0380

684. lactoylglutathione lyase (LGTHL_no_1_fwd)
   Reduced glutathione + Methylglyoxal → (R)-S-Lactoylglutathione  (cytoplasm)
   Genes: PAS_chr4_0842

685. hydroxyacylglutathione hydrolase (GLYOX_no_1_fwd)
   H2O + (R)-S-Lactoylglutathione → H+ + Reduced glutathione + D-Lactate  (cytoplasm)
   Genes: PAS_chr3_0783

686. glutathione oxidoreductase (GTHO_no_1_fwd)
   H+ + NADPH + Oxidized glutathione → NADP + 2 Reduced glutathione  (cytoplasm)
   Genes: PAS_chr2-1_0060

687. glutathione oxidoreductase (GTHO_no_2_fwd)
   H+ + NADPH + Oxidized glutathione → NADP + 2 Reduced glutathione  (cytoplasm)
   Genes: PAS_chr4_0840

688. glutathione oxidoreductase (GTHO_no_3_fwd)
   H+ + NADPH + Oxidized glutathione → NADP + 2 Reduced glutathione  (cytoplasm)
   Genes: PAS_chr3_1011

689. 3-methyl-2-oxobutanoate hydroxymethyltransferase (MOHMT_no_1_fwd)
   H2O + 5,10-Methylenetetrahydrofolate + 3-Methyl-2-oxobutanoate → Tetrahydrofolate + 2-Dehydropantoate  (cytoplasm)
   Genes: PAS_chr3_1012

690. 2-dehydropantoate 2-reductase (DPR_no_1_fwd)
   H+ + NADPH + 2-Dehydropantoate → NADP + (R)-Pantoate  (cytoplasm)
   Genes: PAS_chr4_0968

691. methylenetetrahydrofolate dehydrogenase (NADP) (MTHFD_no_1_fwd)
   NADP + 5,10-Methylenetetrahydrofolate → NADPH + 5,10-Methenyltetrahydrofolate  (cytoplasm)
   Genes: PAS_chr1-3_0220

692. methylenetetrahydrofolate dehydrogenase (NADP) (MTHFD_no_1_rvs)
   NADPH + 5,10-Methenyltetrahydrofolate → NADP + 5,10-Methylenetetrahydrofolate  (cytoplasm)
   Genes: PAS_chr1-3_0220

693. methylenetetrahydrofolate dehydrogenase (NAD) (MTHFD2i_no_1_fwd)
   NAD+ + 5,10-Methylenetetrahydrofolate → NADH + 5,10-Methenyltetrahydrofolate  (cytoplasm)
   Genes: PAS_chr1-3_0220

694. 5,10-methylenetetrahydrofolatereductase (NADPH) (MTHFR3_no_1_fwd)
   H+ + NADPH + 5,10-Methylenetetrahydrofolate → NADP + 5-Methyltetrahydrofolate  (cytoplasm)
   Genes: PAS_chr2-2_0145

695. methionine synthase (METS_no_2_fwd)
   L-Homocysteine + 5-Methyltetrahydrofolate → L-Methionine + Tetrahydrofolate  (cytoplasm)
   Genes: PAS_chr4_0664

696. 5,10-methylenetetrahydrofolatereductase (NADPH) (MTHFR3_no_2_fwd)
   H+ + NADPH + 5,10-Methylenetetrahydrofolate → NADP + 5-Methyltetrahydrofolate  (cytoplasm)
   Genes: PAS_chr2-2_0182

697. cysteine synthase (CYSS_no_1_fwd)
   O-Acetyl-L-serine + Hydrogen sulfide → H+ + Acetate + L-Cysteine  (cytoplasm)
   Genes: PAS_chr1-3_0273

698. sulfite reductase (NADPH2) (SULR_no_1_fwd)
   3 H2O + 3 NADP + Hydrogen sulfide → 5 H+ + 3 NADPH + Sulfite  (cytoplasm)
   Genes: PAS_chr4_0369

699. sulfite reductase (NADPH2) (SULR_no_2_fwd)
   3 H2O + 3 NADP + Hydrogen sulfide → 5 H+ + 3 NADPH + Sulfite  (cytoplasm)
   Genes: PAS_chr3_1084

700. Taurine dioxygenase (TAUDO_no_3_fwd)
   2-Oxoglutarate + Oxygen + Taurine → H+ + CO2 + Succinate + Sulfite + Aminoacetaldehyde  (cytoplasm)
   Genes: PAS_c034_0014

701. 3-Sulfino-L-alanine carboxy-lyase (3SALACBOXL_no_2_fwd)
   H+ + 3-Sulfino-L-alanine → CO2 + Hypotaurine  (cytoplasm)
   Genes: PAS_chr2-1_0343

702. CTP synthase (glutamine) (CTPS2_no_1_fwd)
   H2O + L-Glutamine + ATP + UTP → 2 H+ + Phosphate + L-Glutamate + ADP + CTP  (cytoplasm)
   Genes: PAS_chr4_0994

703. nucleoside-diphosphate kinase (ATP:CDP) (NDPK3_no_1_rvs)
   ADP + CTP → ATP + CDP  (cytoplasm)
   Genes: PAS_chr2-2_0059

704. ribonucleoside-diphosphate reductase (CDP) (RNDR3_no_2_fwd)
   CDP + Reduced thioredoxin → H2O + dCDP + Oxidized thioredoxin  (cytoplasm)
   Genes: PAS_chr1-1_0282 and PAS_chr4_0197

705. phosphoethanolamine cytidyltransferase (PETHCT_no_1_fwd)
   H+ + CTP + Ethanolamine phosphate → Diphosphate + CDP-ethanolamine  (cytoplasm)
   Genes: PAS_chr4_0408

706. Ethanolaminephosphotransferase, yeast-specific (ETHAPT_PP_no_1_fwd)
   1,2-Diacylglycerol, yeast-specific + CDP-ethanolamine → H+ + CMP + phosphatidylethanolamine, yeast-specific  (cytoplasm)
   Genes: PAS_chr2-2_0357

707. Phosphlipase A (phosphatidylethanolamine) (plipa2_no_1_fwd)
   H2O + phosphatidylethanolamine, yeast-specific → H+ + Average fatty acid + 1-Acyl-sn-glycero-3-phosphoethanolamine  (cytoplasm)
   Genes: PAS_chr4_0153

708. Lysophospholipase L (acyl-glycerophosphoethanolamine) (lplipa2_no_1_fwd)
   H2O + 1-Acyl-sn-glycero-3-phosphoethanolamine → H+ + Average fatty acid + sn-glycero-3-Phosphoethanolamine  (cytoplasm)
   Genes: PAS_chr4_0153

709. Glycerophosphodiester phosphodiesterase (Glycerophosphoethanolamine) (GPDDA2_no_1_fwd)
   H2O + sn-glycero-3-Phosphoethanolamine → H+ + Glycerol 3-phosphate + Ethanolamine  (cytoplasm)
   Genes: PAS_chr3_0305

710. Ethanolamine kinase (ETHAK_no_1_fwd)
   ATP + Ethanolamine → H+ + ADP + Ethanolamine phosphate  (cytoplasm)
   Genes: PAS_chr1-4_0390

711. ethanolamine-phosphate phosphate-lyase (ETHAMPPL)
   H2O + Ethanolamine phosphate → Phosphate + Ammonium + Acetaldehyde  (cytoplasm)

712. Lysophospholipase L (acyl-glycerophosphoethanolamine) (lplipa2_no_2_fwd)
   H2O + 1-Acyl-sn-glycero-3-phosphoethanolamine → H+ + Average fatty acid + sn-glycero-3-Phosphoethanolamine  (cytoplasm)
   Genes: PAS_chr1-1_0009

713. Acyl-CoA:1-acyl-sn-glycero-3-phosphoethanolamine O-acyltransferase (LPEAT_PP_no_1_fwd)
   Average acyl-CoA + 1-Acyl-sn-glycero-3-phosphoethanolamine → CoA + phosphatidylethanolamine, yeast-specific  (cytoplasm)
   Genes: PAS_chr3_0271

714. Phosphatidylethanolamine phosphatidohydrolase (PETH_no_1_fwd)
   H2O + phosphatidylethanolamine, yeast-specific → H+ + Phosphatidate, yeast-specific + Ethanolamine  (cytoplasm)
   Genes: PAS_chr3_0646

715. diacylglycerol pyrophosphate phosphatase, yeast-specific (DAGPYP_PP_no_2_fwd)
   H2O + Phosphatidate, yeast-specific → Phosphate + 1,2-Diacylglycerol, yeast-specific  (cytoplasm)
   Genes: PAS_chr3_0198

716. triglycerol synthesis (TRIGS_PP_no_1_fwd)
   Average acyl-CoA + 1,2-Diacylglycerol, yeast-specific → CoA + triglyceride, yeast-specific  (cytoplasm)
   Genes: PAS_chr2-1_0694

717. Triacylglycerol lipase, yeast-specific (TAGL_PP_no_1_fwd)
   H2O + triglyceride, yeast-specific → H+ + 1,2-Diacylglycerol, yeast-specific + Average fatty acid  (cytoplasm)
   Genes: PAS_chr2-1_0694

718. triglycerol synthesis (TRIGS_PP_no_2_fwd)
   Average acyl-CoA + 1,2-Diacylglycerol, yeast-specific → CoA + triglyceride, yeast-specific  (cytoplasm)
   Genes: PAS_chr3_0218

719. Triacylglycerol lipase, yeast-specific (TAGL_PP_no_2_fwd)
   H2O + triglyceride, yeast-specific → H+ + 1,2-Diacylglycerol, yeast-specific + Average fatty acid  (cytoplasm)
   Genes: PAS_chr3_0218

720. triglycerol synthesis (TRIGS_PP_no_3_fwd)
   Average acyl-CoA + 1,2-Diacylglycerol, yeast-specific → CoA + triglyceride, yeast-specific  (cytoplasm)
   Genes: PAS_chr3_0467

721. Triacylglycerol lipase, yeast-specific (TAGL_PP_no_3_fwd)
   H2O + triglyceride, yeast-specific → H+ + 1,2-Diacylglycerol, yeast-specific + Average fatty acid  (cytoplasm)
   Genes: PAS_chr3_0467

722. Triacylglycerol lipase, yeast-specific (TAGL_PP_no_4_fwd)
   H2O + triglyceride, yeast-specific → H+ + 1,2-Diacylglycerol, yeast-specific + Average fatty acid  (cytoplasm)
   Genes: PAS_chr2-1_0466

723. Triacylglycerol lipase, yeast-specific (TAGL_PP_no_5_fwd)
   H2O + triglyceride, yeast-specific → H+ + 1,2-Diacylglycerol, yeast-specific + Average fatty acid  (cytoplasm)
   Genes: PAS_chr2-1_0279

724. Triacylglycerol lipase, yeast-specific (TAGL_PP_no_6_fwd)
   H2O + triglyceride, yeast-specific → H+ + 1,2-Diacylglycerol, yeast-specific + Average fatty acid  (cytoplasm)
   Genes: PAS_chr2-1_0794

725. diacylglycerol pyrophosphate phosphatase, yeast-specific (DAGPYP_PP_no_3_fwd)
   H2O + Phosphatidate, yeast-specific → Phosphate + 1,2-Diacylglycerol, yeast-specific  (cytoplasm)
   Genes: PAS_chr3_0512

726. CDP-Diacylglycerol synthetase, yeast-specific (DASYN_PP_no_1_fwd)
   H+ + CTP + Phosphatidate, yeast-specific → Diphosphate + CDP-diacylglycerol  (cytoplasm)
   Genes: PAS_chr2-2_0044

727. phosphatidylinositol synthase, yeast-specific (PINOS_PP_no_1_fwd)
   myo-Inositol + CDP-diacylglycerol → H+ + CMP + phosphatidyl-1D-myo-inositol, yeast-specific  (cytoplasm)
   Genes: PAS_chr2-1_0695

728. N-Acetyle-Glucoseamine-transferase
   UDP-N-acetyl-D-glucosamine + phosphatidyl-1D-myo-inositol, yeast-specific → H+ + UDP + 6-(N-acetyl-alpha-D-glucosaminyl)-1-phosphatidyl-1D-myo-inositol  (cytoplasm)

729. GPI-anchor assembly, step 2
   H2O + 6-(N-acetyl-alpha-D-glucosaminyl)-1-phosphatidyl-1D-myo-inositol → H+ + Acetate + 6-(alpha-D-glucosaminyl)-1-phosphatidyl-1D-myo-inositol  (cytoplasm)

730. Inositol phosphorylceramide synthase (ceramide-1, 16C), yeast-specific (IPCS116_PP_no_1_fwd)
   Ceramide-1 (Sphinganine:n-C16:0) + phosphatidyl-1D-myo-inositol, yeast-specific → 1,2-Diacylglycerol, yeast-specific + Inositol phosphorylceramide, ceramide-1 (16C), yeast-specific  (cytoplasm)
   Genes: PAS_chr2-2_0330

731. inositol phosphorylceramide, ceramide-1 (16C) phospholipase C (IPC116PLC_PP_no_1_fwd)
   H2O + Inositol phosphorylceramide, ceramide-1 (16C), yeast-specific → H+ + 1D-myo-Inositol 1-phosphate + Ceramide-1 (Sphinganine:n-C16:0)  (cytoplasm)
   Genes: PAS_chr4_0866

732. Ceramidase (cer1_16) (CERASE116_no_1_fwd)
   H2O + Ceramide-1 (Sphinganine:n-C16:0) → Hexadecanoate + Sphinganine  (cytoplasm)
   Genes: PAS_chr2-2_0252

733. fatty-acid--CoA ligase (hexadecanoate) (FACOAL160_no_1_fwd)
   ATP + CoA + Hexadecanoate → Diphosphate + AMP + Palmitoyl-CoA  (cytoplasm)
   Genes: PAS_chr2-1_0785

734. Ceramide-1 synthase (16C) (CERS116_no_1_fwd)
   Palmitoyl-CoA + Sphinganine → H+ + CoA + Ceramide-1 (Sphinganine:n-C16:0)  (cytoplasm)
   Genes: PAS_chr2-2_0193

735. Ceramidase (cer1_16) (CERASE116_no_2_fwd)
   H2O + Ceramide-1 (Sphinganine:n-C16:0) → Hexadecanoate + Sphinganine  (cytoplasm)
   Genes: PAS_c034_0025

736. fatty-acid--CoA ligase (hexadecanoate) (FACOAL160_no_2_fwd)
   ATP + CoA + Hexadecanoate → Diphosphate + AMP + Palmitoyl-CoA  (cytoplasm)
   Genes: PAS_chr4_0352

737. Palmitoyl-CoA desaturase (n-C16:0CoA -> n-C16:1CoA) (DESAT16_no_1_fwd)
   H+ + Oxygen + NADPH + Palmitoyl-CoA → 2 H2O + NADP + Hexadecenoyl-CoA  (cytoplasm)
   Genes: PAS_chr2-1_0072

738. fatty-acid-CoA thioesterase (hexadecanoate) (FACOAE160_no_1_fwd)
   H2O + Palmitoyl-CoA → H+ + CoA + Hexadecanoate  (cytoplasm)
   Genes: PAS_chr2-2_0107

739. fatty-acid--CoA ligase (hexadecanoate) (FACOAL160_no_3_fwd)
   ATP + CoA + Hexadecanoate → Diphosphate + AMP + Palmitoyl-CoA  (cytoplasm)
   Genes: PAS_chr1-4_0080

740. serine C-palmitoyltransferase (SERPT_no_1_fwd)
   H+ + L-Serine + Palmitoyl-CoA → CO2 + CoA + 3-Dehydrosphinganine  (cytoplasm)
   Genes: PAS_FragB_0040 and PAS_chr3_0733

741. 3-Dehydrosphinganine reductase (3DSPHR_no_1_fwd)
   H+ + NADPH + 3-Dehydrosphinganine → NADP + Sphinganine  (cytoplasm)
   Genes: PAS_chr1-4_0149

742. Ceramide-1 synthase (18C) (CERS118_no_1_fwd)
   Stearoyl-CoA + Sphinganine → H+ + CoA + Ceramide-1 (Sphinganine:n-C18:0)  (cytoplasm)
   Genes: PAS_chr2-2_0193

743. Average ceramide (CERavg)
   0.05979 Ceramide-1 (Sphinganine:n-C18:0) + 0.03923 Ceramide-1 (Sphinganine:n-C16:1) + 0.15172 Ceramide-1 (Sphinganine:n-C18:1) + 0.01136 Ceramide-2' (Sphinganine:n-C16:1OH) + 0.12008 Ceramide-2' (Sphinganine:n-C18:1OH) + 0.03913 Ceramide-2' (Sphinganine:n-C18:2OH) + 0.05362 Phytoceramide(C18:C24) + 0.01888 Phytoceramide(C18:C26) + 0.02215 Ceramide-1 (Sphinganine:n-C16:2) + 0.06015 Ceramide-1 (Sphinganine:n-C18:2) + 0.27266 Ceramide-3 (Phytosphingosine:n-C24:0OH) + 0.15123 Ceramide-3 (Phytosphingosine:n-C26:0OH) → Average ceramide  (cytoplasm)

744. Sphingolipid composition (SPHLIPIDS)
   0.0508 Average ceramide + 0.2203 Average glucosylceramide + 0.243 Average Inositol phosphorylceramide + 0.243 Average mannose-(inositol-P)2-ceramide + 0.243 average mannose-inositol phosphorylceramide → Sphingolipids  (cytoplasm)

745. Ceramidase (cer1_18) (CERASE118_no_1_fwd)
   H2O + Ceramide-1 (Sphinganine:n-C18:0) → octadecanoate + Sphinganine  (cytoplasm)
   Genes: PAS_chr2-2_0252

746. fatty-acid--CoA ligase (octadecanoate) (FACOAL180_no_1_fwd)
   ATP + CoA + octadecanoate → Diphosphate + AMP + Stearoyl-CoA  (cytoplasm)
   Genes: PAS_chr2-1_0785

747. stearoyl-CoA desaturase (n-C18:0CoA -> n-C18:1CoA) (DESAT18_no_1_fwd)
   H+ + Oxygen + NADPH + Stearoyl-CoA → 2 H2O + NADP + Octadecenoyl-CoA  (cytoplasm)
   Genes: PAS_chr2-1_0072

748. Octadecenoyl-CoA desaturase (n-C18:1CoA -> n-C18:2CoA) (DESAT18_2_no_1_fwd)
   H+ + Oxygen + NADPH + Octadecenoyl-CoA → 2 H2O + NADP + Octadecynoyl-CoA  (cytoplasm)
   Genes: PAS_chr2-1_0072

749. Octadecadienoyl-CoA desaturase (n-C18:2CoA -> n-C18:3CoA) (DESAT182_no_1_fwd)
   H+ + Oxygen + NADPH + Octadecynoyl-CoA → 2 H2O + NADP + (9Z,12Z,15Z)-Octadecatrienoyl-CoA  (cytoplasm)
   Genes: PAS_chr2-1_0072

750. Octadecatrienoyl-CoA desaturase (n-C18:2CoA -> n-C18:3CoA) (DESAT18_10_no_1_fwd)
   H+ + Oxygen + NADPH + (9Z,12Z,15Z)-Octadecatrienoyl-CoA → 2 H2O + NADP + stearidonyl-CoA  (cytoplasm)
   Genes: PAS_chr4_0052

751. Octadecatrienoyl-CoA desaturase (n-C18:2CoA -> n-C18:3CoA) (DESAT18_10_no_2_fwd)
   H+ + Oxygen + NADPH + (9Z,12Z,15Z)-Octadecatrienoyl-CoA → 2 H2O + NADP + stearidonyl-CoA  (cytoplasm)
   Genes: PAS_chr4_0743

752. fatty-acid-CoA thioesterase (octadecanoate) (FACOAE180_no_1_fwd)
   H2O + Stearoyl-CoA → H+ + CoA + octadecanoate  (cytoplasm)
   Genes: PAS_chr2-2_0107

753. fatty-acid--CoA ligase (octadecanoate) (FACOAL180_no_2_fwd)
   ATP + CoA + octadecanoate → Diphosphate + AMP + Stearoyl-CoA  (cytoplasm)
   Genes: PAS_chr4_0352

754. steroyl-CoA,hydrogen-donor:oxygen oxidoreductase (FCYTDESAT18_no_1_fwd)
   2 H+ + Oxygen + 2 Ferrocytochrome b5 + Stearoyl-CoA → 2 H2O + 2 Ferricytochrome b5 + Octadecenoyl-CoA  (cytoplasm)
   Genes: PAS_chr4_0259

755. NADH:ferricytochrome-b5 oxidoreductase (FCYTB5R_no_1_fwd)
   NADH + 2 Ferricytochrome b5 → H+ + NAD+ + 2 Ferrocytochrome b5  (cytoplasm)
   Genes: PAS_chr4_0149

756. steroyl-CoA,hydrogen-donor:oxygen oxidoreductase (FCYTDESAT18_no_2_fwd)
   2 H+ + Oxygen + 2 Ferrocytochrome b5 + Stearoyl-CoA → 2 H2O + 2 Ferricytochrome b5 + Octadecenoyl-CoA  (cytoplasm)
   Genes: PAS_chr2-1_0072

757. NADH:ferricytochrome-b5 oxidoreductase (FCYTB5R_no_2_fwd)
   NADH + 2 Ferricytochrome b5 → H+ + NAD+ + 2 Ferrocytochrome b5  (cytoplasm)
   Genes: PAS_chr2-1_0199

758. Stearoyl-CoA:malonyl-CoA C-acyltransferase (FAE1_20_no_1_fwd)
   Malonyl-CoA + Stearoyl-CoA → CO2 + CoA + 3-oxoicosanoyl-CoA  (cytoplasm)
   Genes: PAS_chr3_0602

759. 3-Eicosanoyl-CoA reductase (FAE2_20_no_1_fwd)
   H+ + NADPH + 3-oxoicosanoyl-CoA → NADP + 3-Hydroxyeicosanoyl-CoA  (cytoplasm)
   Genes: PAS_chr4_0368

760. 3-Hydroxyeicosanoyl-CoA dehydrogenase (FAE3_20_no_1_fwd)
   3-Hydroxyeicosanoyl-CoA → H2O + trans-Eicosa-2-enoyl-CoA  (cytoplasm)
   Genes: PAS_chr3_0222

761. (2E)-Eicosanoyl-CoA reductase (FAE4_20_no_1_fwd)
   H+ + NADPH + trans-Eicosa-2-enoyl-CoA → NADP + Eicosanoyl-CoA  (cytoplasm)
   Genes: PAS_chr4_0780

762. Eicosanoyl-CoA:malonyl-CoA C-acyltransferase (FAE1_22_no_1_fwd)
   Malonyl-CoA + Eicosanoyl-CoA → CO2 + CoA + 3-oxodocosanoyl-CoA  (cytoplasm)
   Genes: PAS_chr3_0602

763. 3-Docosanoyl-CoA reductase (FAE2_22_no_1_fwd)
   H+ + NADPH + 3-oxodocosanoyl-CoA → NADP + 3-Hydroxydocosanoyl-CoA  (cytoplasm)
   Genes: PAS_chr4_0368

764. 3-Hydroxydocosanoyl-CoA dehydrogenase (FAE3_22_no_1_fwd)
   3-Hydroxydocosanoyl-CoA → H2O + trans-Docosa-2-enoyl-CoA  (cytoplasm)
   Genes: PAS_chr3_0222

765. (2E)-Docosanoyl-CoA reductase (FAE4_22_no_1_fwd)
   H+ + NADPH + trans-Docosa-2-enoyl-CoA → NADP + Docosanoyl-CoA  (cytoplasm)
   Genes: PAS_chr4_0780

766. Docosanoyl-CoA:malonyl-CoA C-acyltransferase (FAE1_24_no_1_fwd)
   Malonyl-CoA + Docosanoyl-CoA → CO2 + CoA + 3-oxotetracosanoyl-CoA  (cytoplasm)
   Genes: PAS_chr3_0602

767. 3-tetracosanoyl-CoA reductase (FAE2_24_no_1_fwd)
   H+ + NADPH + 3-oxotetracosanoyl-CoA → NADP + 3-Hydroxytetracosanoyl-CoA  (cytoplasm)
   Genes: PAS_chr4_0368

768. 3-Hydroxytetracosanoyl-CoA dehydrogenase (FAE3_24_no_1_fwd)
   3-Hydroxytetracosanoyl-CoA → H2O + trans-Tetracosa-2-enoyl-CoA  (cytoplasm)
   Genes: PAS_chr3_0222

769. (2E)-tetracosanoyl-CoA reductase (FAE4_24_no_1_fwd)
   H+ + NADPH + trans-Tetracosa-2-enoyl-CoA → NADP + Tetracosanoyl-CoA  (cytoplasm)
   Genes: PAS_chr4_0780

770. Ceramide-1 synthase (24C) (CERS124_no_1_fwd)
   Sphinganine + Tetracosanoyl-CoA → H+ + CoA + Ceramide-1 (Sphinganine:n-C24:0)  (cytoplasm)
   Genes: PAS_chr1-1_0358

771. Ceramidase (cer1_24) (CERASE124_no_1_fwd)
   H2O + Ceramide-1 (Sphinganine:n-C24:0) → Sphinganine + tetracosanoate  (cytoplasm)
   Genes: PAS_chr2-2_0252

772. Ceramide-1 synthase (24C) (CERS124_no_2_fwd)
   Sphinganine + Tetracosanoyl-CoA → H+ + CoA + Ceramide-1 (Sphinganine:n-C24:0)  (cytoplasm)
   Genes: PAS_chr2-2_0193

773. Ceramidase (cer1_24) (CERASE124_no_2_fwd)
   H2O + Ceramide-1 (Sphinganine:n-C24:0) → Sphinganine + tetracosanoate  (cytoplasm)
   Genes: PAS_c034_0025

774. Ceramide-1 synthase (26C) (CERS126_no_1_fwd)
   Sphinganine + Hexacosanoyl-CoA → H+ + CoA + Ceramide-1 (Sphinganine:n-C26:0)  (cytoplasm)
   Genes: PAS_chr1-1_0358

775. Ceramidase (cer1_26) (CERASE126_no_1_fwd)
   H2O + Ceramide-1 (Sphinganine:n-C26:0) → Sphinganine + hexacosanoate  (cytoplasm)
   Genes: PAS_chr2-2_0252

776. fatty-acid--CoA ligase (n-C26:0) (FACOAL260_no_1_fwd)
   ATP + CoA + hexacosanoate → Diphosphate + AMP + Hexacosanoyl-CoA  (cytoplasm)
   Genes: PAS_chr2-1_0785

777. Ceramide-1 synthase (26C) (CERS126_no_2_fwd)
   Sphinganine + Hexacosanoyl-CoA → H+ + CoA + Ceramide-1 (Sphinganine:n-C26:0)  (cytoplasm)
   Genes: PAS_chr2-2_0193

778. Ceramidase (cer1_26) (CERASE126_no_2_fwd)
   H2O + Ceramide-1 (Sphinganine:n-C26:0) → Sphinganine + hexacosanoate  (cytoplasm)
   Genes: PAS_c034_0025

779. fatty-acid--CoA ligase (n-C26:0) (FACOAL260_no_2_fwd)
   ATP + CoA + hexacosanoate → Diphosphate + AMP + Hexacosanoyl-CoA  (cytoplasm)
   Genes: PAS_chr4_0352

780. Ceramide-2 synthase (26C) (CERS226_no_1_fwd)
   Hexacosanoyl-CoA + Phytosphingosine → H+ + CoA + Phytoceramide(C18:C26)  (cytoplasm)
   Genes: PAS_chr1-1_0358

781. Ceramide-3 synthase (26C) (CERS326_no_1_fwd)
   H+ + Oxygen + NADPH + Phytoceramide(C18:C26) → H2O + NADP + Ceramide-3 (Phytosphingosine:n-C26:0OH)  (cytoplasm)
   Genes: PAS_chr3_0535

782. Ceramide-4 synthase (26C) (CERS426_no_1_fwd)
   H+ + Oxygen + NADPH + Ceramide-3 (Phytosphingosine:n-C26:0OH) → H2O + NADP + Ceramide-4 (Phytosphingosine:n-C26:0:2OH)  (cytoplasm)
   Genes: PAS_chr3_0535

783. Inositol phosphoryceramide synthase (ceramide-4, 26C), yeast-specific (IPCS426_PP_no_1_fwd)
   phosphatidyl-1D-myo-inositol, yeast-specific + Ceramide-4 (Phytosphingosine:n-C26:0:2OH) → 1,2-Diacylglycerol, yeast-specific + Inositol phosphorylceramide, ceramide-4 (26C), yeast-specific  (cytoplasm)
   Genes: PAS_chr2-2_0330

784. Average inositol phosphorylceramide (IPCavg)
   0.0995 Inositol phosphorylceramide, ceramide-1 (18C), yeast-specific + 0.017 Inositol phosphorylceramide, ceramide-2 (24C), yeast-specific + 0.0137 Inositol phosphorylceramide, ceramide-2 (26C), yeast-specific + 0.4296 Inositol phosphorylceramide, ceramide-3 (24C), yeast-specific + 0.3691 Inositol phosphorylceramide, ceramide-3 (26C), yeast-specific + 0.0364 Inositol phosphorylceramide, ceramide-4 (24C), yeast-specific + 0.0347 Inositol phosphorylceramide, ceramide-4 (26C), yeast-specific → Average Inositol phosphorylceramide  (cytoplasm)

785. inositol phosphorylceramide, ceramide-4 (26C) phospholipase C (IPC426PLC_PP_no_1_fwd)
   H2O + Inositol phosphorylceramide, ceramide-4 (26C), yeast-specific → H+ + 1D-myo-Inositol 1-phosphate + Ceramide-4 (Phytosphingosine:n-C26:0:2OH)  (cytoplasm)
   Genes: PAS_chr4_0866

786. myo-inositol 1-phosphatase (MI1PP_no_1_fwd)
   H2O + 1D-myo-Inositol 1-phosphate → Phosphate + myo-Inositol  (cytoplasm)
   Genes: PAS_chr4_0730

787. ATP:myo-inositol 1-phosphotransferase (INOSTK1)
   ATP + myo-Inositol → H+ + ADP + 1D-myo-Inositol 1-phosphate  (cytoplasm)

788. myo-inositol 4-phosphatase (MI4PP_no_1_rvs)
   Phosphate + myo-Inositol → H2O + myo-Inositol 4-phosphate  (cytoplasm)
   Genes: PAS_chr2-1_0178

789. inositol-1,4-bisphosphate 1-phosphatase (MI14PP_no_1_rvs)
   Phosphate + myo-Inositol 4-phosphate → H2O + 1D-myo-Inositol 1,4-bisphosphate  (cytoplasm)
   Genes: PAS_chr2-1_0178

790. inositol-1,4-bisphosphate 1-phosphatase (MI14PP_no_1_fwd)
   H2O + 1D-myo-Inositol 1,4-bisphosphate → Phosphate + myo-Inositol 4-phosphate  (cytoplasm)
   Genes: PAS_chr2-1_0178

791. inositol-1,4-bisphosphate 1-phosphatase (MI14PP_no_2_rvs)
   Phosphate + myo-Inositol 4-phosphate → H2O + 1D-myo-Inositol 1,4-bisphosphate  (cytoplasm)
   Genes: PAS_chr2-1_0178

792. inositol-1,4-bisphosphate 1-phosphatase (MI14PP_no_2_fwd)
   H2O + 1D-myo-Inositol 1,4-bisphosphate → Phosphate + myo-Inositol 4-phosphate  (cytoplasm)
   Genes: PAS_chr2-1_0178

793. inositol-1,4-bisphosphate 1-phosphatase (MI14PP_no_3_rvs)
   Phosphate + myo-Inositol 4-phosphate → H2O + 1D-myo-Inositol 1,4-bisphosphate  (cytoplasm)
   Genes: PAS_chr2-1_0424

794. inositol-1,4-bisphosphate 1-phosphatase (MI14PP_no_3_fwd)
   H2O + 1D-myo-Inositol 1,4-bisphosphate → Phosphate + myo-Inositol 4-phosphate  (cytoplasm)
   Genes: PAS_chr2-1_0424

795. inositol-1,4-bisphosphate 1-phosphatase (MI14PP_no_4_rvs)
   Phosphate + myo-Inositol 4-phosphate → H2O + 1D-myo-Inositol 1,4-bisphosphate  (cytoplasm)
   Genes: PAS_chr3_0281

796. inositol-1,4-bisphosphate 1-phosphatase (MI14PP_no_4_fwd)
   H2O + 1D-myo-Inositol 1,4-bisphosphate → Phosphate + myo-Inositol 4-phosphate  (cytoplasm)
   Genes: PAS_chr3_0281

797. myo-inositol 4-phosphatase (MI4PP_no_1_fwd)
   H2O + myo-Inositol 4-phosphate → Phosphate + myo-Inositol  (cytoplasm)
   Genes: PAS_chr2-1_0178

798. myo-inositol 4-phosphatase (MI4PP_no_2_rvs)
   Phosphate + myo-Inositol → H2O + myo-Inositol 4-phosphate  (cytoplasm)
   Genes: PAS_chr2-1_0178

799. myo-inositol 4-phosphatase (MI4PP_no_2_fwd)
   H2O + myo-Inositol 4-phosphate → Phosphate + myo-Inositol  (cytoplasm)
   Genes: PAS_chr2-1_0178

800. myo-inositol 4-phosphatase (MI4PP_no_3_rvs)
   Phosphate + myo-Inositol → H2O + myo-Inositol 4-phosphate  (cytoplasm)
   Genes: PAS_chr2-1_0424

801. myo-inositol 4-phosphatase (MI4PP_no_3_fwd)
   H2O + myo-Inositol 4-phosphate → Phosphate + myo-Inositol  (cytoplasm)
   Genes: PAS_chr2-1_0424

802. mannose-inositol phosphorylceramide synthase (ceramide-4, 26C), yeast-specific (MIPCS426_SC_no_1_fwd)
   GDP-D-mannose + Inositol phosphorylceramide, ceramide-4 (26C), yeast-specific → H+ + GDP + mannose-inositol phosphorylceramide, ceramide-4 (26C), yeast-specific  (cytoplasm)
   Genes: PAS_chr1-3_0218

803. Average mannose-inositol phosphorylceramide (MIPCavg)
   0.5798 mannose-inositol phosphorylceramide, ceramide-3 (24C), yeast-specific + 0.3617 mannose-inositol phosphorylceramide, ceramide-3 (26C) + 0.0354 mannose-inositol phosphorylceramide, ceramide-4 (24C), yeast-specific + 0.0231 mannose-inositol phosphorylceramide, ceramide-4 (26C), yeast-specific → average mannose-inositol phosphorylceramide  (cytoplasm)

804. mannose-(inositol-P)2-ceramide synthase (ceramide-4, 26C), yeast-specific (mip2cs426_pp_no_1_fwd)
   phosphatidyl-1D-myo-inositol, yeast-specific + mannose-inositol phosphorylceramide, ceramide-4 (26C), yeast-specific → 1,2-Diacylglycerol, yeast-specific + mannose-(inositol-P)2-ceramide, ceramide-4 (26C), yeast-specific  (cytoplasm)
   Genes: PAS_chr3_0735

805. Mannose-(inositol-P)2-ceramide, ceramide-4 (26C) phospholipase C (mip2c426plc_pp_no_1_fwd)
   H2O + mannose-(inositol-P)2-ceramide, ceramide-4 (26C), yeast-specific → H+ + Ceramide-4 (Phytosphingosine:n-C26:0:2OH) + Mannose-(inositol-P)2  (cytoplasm)
   Genes: PAS_chr4_0866

806. Mannose-inositol phosphorylceramide, ceramide-4 (26C) phospholipase C (mipc426plc_pp_no_1_fwd)
   H2O + mannose-inositol phosphorylceramide, ceramide-4 (26C), yeast-specific → H+ + Ceramide-4 (Phytosphingosine:n-C26:0:2OH) + mannose-1D-myo-Inositol 1-phosphate  (cytoplasm)
   Genes: PAS_chr4_0866

807. Inositol phosphorylceramide synthase (ceramide-3, 26C), yeast-specific (IPCS326_PP_no_1_fwd)
   phosphatidyl-1D-myo-inositol, yeast-specific + Ceramide-3 (Phytosphingosine:n-C26:0OH) → 1,2-Diacylglycerol, yeast-specific + Inositol phosphorylceramide, ceramide-3 (26C), yeast-specific  (cytoplasm)
   Genes: PAS_chr2-2_0330

808. mannose-inositol phosphorylceramide synthase (ceramide-3, 26C), yeast-specific (MIPCS326_SC_no_1_fwd)
   GDP-D-mannose + Inositol phosphorylceramide, ceramide-3 (26C), yeast-specific → H+ + GDP + mannose-inositol phosphorylceramide, ceramide-3 (26C)  (cytoplasm)
   Genes: PAS_chr1-3_0218